One subsystem of EMBL GEMs Acaryochloris marina MBIC11017, a genome-scale metabolic model of Acaryochloris marina MBIC11017: 6 reactions and 2 genes.
The model file names no subsystems; reactions are grouped by the subsystem or pathway that their identifiers have in BiGG, VMH, KEGG or MetaCyc, so a group may be only a fragment of its pathway.

reaction | equation | compartment | EC | gene rule | PMID
Tetrahydrodipicolinate acetyltransferase | Acetyl-CoA + H2O + 2,3,4,5-Tetrahydrodipicolinate -> Coenzyme A + N Acetyl L 2 amino 6 oxopimelate | cytosol | 2.3.1.-, 2.3.1.89 | - | -
Acetyl L L diaminopimelate aminotransferase | L-Glutamate + N Acetyl L 2 amino 6 oxopimelate -> 2-Oxoglutarate + N6 Acetyl LL 2 6 diaminopimelate | cytosol | - | - | -
N6 acetyl LL 2 6 diaminoheptanedioate amidohydrolase | H2O + N6 Acetyl LL 2 6 diaminopimelate <-> LL-2,6-Diaminoheptanedioate + Acetate | cytosol | - | - | -
Phosphoribosyl AMP cyclohydrolase | H+ + H2O + 1-(5-Phosphoribosyl)-AMP -> 1-(5-Phosphoribosyl)-5-[(5-phosphoribosylamino)methylideneamino]imidazole-4-carboxamide | cytosol | 3.5.4.19 | WP_012163480.1 | -
L methionine S oxide reductase  trdrd | Reduced thioredoxin + L Methionine S oxide -> H2O + L-Methionine + Oxidized thioredoxin | cytosol | 1.8.4.13, 1.8.4.14 | WP_012165559.1 | -
L methionine S oxide reductase  H2O2 | Hydrogen peroxide + L-Methionine -> H2O + L Methionine S oxide | cytosol | - | WP_012165559.1 | -

Genes: WP_012165559.1, WP_012163480.1

Subsystem: Amino acids and related molecules